Pathway: Fatty acid metabolism - Candidatus Zinderia insecticola
KEGG pathway zin01212
Organism: Candidatus Zinderia insecticola (Prokaryotes > Bacteria > Betaproteobacteria > Zinderia)
Projected from a reference pathway through KEGG orthologs, so not all of it need apply to this organism.
Only part of this genome's gene assignments is listed here.
Class: Pathway map

[Reactions]
Acetyl-[acyl-carrier protein] + Malonyl-[acyl-carrier protein] => Acetoacetyl-[acp]. Acetyl-[acyl-carrier protein] + Malonyl-[acyl-carrier protein] <=> Acetoacetyl-[acp] + CO2 + Acyl-carrier protein (R04355, EC 2.3.1.179). Catalysed by 3-oxoacyl-[acyl-carrier-protein] synthase II: fabF (ZICARI_137).
Butyryl-[acp] + Malonyl-[acyl-carrier protein] => 3-Oxohexanoyl-[acp]. Butyryl-[acp] + Malonyl-[acyl-carrier protein] <=> 3-Oxohexanoyl-[acp] + CO2 + Acyl-carrier protein (R04952, EC 2.3.1.179). Catalysed by 3-oxoacyl-[acyl-carrier-protein] synthase II: fabF.
Hexanoyl-[acp] + Malonyl-[acyl-carrier protein] => 3-Oxooctanoyl-[acp]. Hexanoyl-[acp] + Malonyl-[acyl-carrier protein] <=> 3-Oxooctanoyl-[acp] + CO2 + Acyl-carrier protein (R04957, EC 2.3.1.179). Catalysed by 3-oxoacyl-[acyl-carrier-protein] synthase II: fabF.
Octanoyl-[acp] + Malonyl-[acyl-carrier protein] => 3-Oxodecanoyl-[acp]. Octanoyl-[acp] + Malonyl-[acyl-carrier protein] <=> 3-Oxodecanoyl-[acp] + CO2 + Acyl-carrier protein (R04960, EC 2.3.1.179). Catalysed by 3-oxoacyl-[acyl-carrier-protein] synthase II: fabF.
Decanoyl-[acp] + Malonyl-[acyl-carrier protein] => 3-Oxododecanoyl-[acp]. Decanoyl-[acp] + Malonyl-[acyl-carrier protein] <=> 3-Oxododecanoyl-[acp] + CO2 + Acyl-carrier protein (R04963, EC 2.3.1.179). Catalysed by 3-oxoacyl-[acyl-carrier-protein] synthase II: fabF.
Dodecanoyl-[acyl-carrier protein] + Malonyl-[acyl-carrier protein] => 3-Oxotetradecanoyl-[acp]. Dodecanoyl-[acyl-carrier protein] + Malonyl-[acyl-carrier protein] <=> 3-Oxotetradecanoyl-[acp] + CO2 + Acyl-carrier protein (R04726, EC 2.3.1.179). Catalysed by 3-oxoacyl-[acyl-carrier-protein] synthase II: fabF.
Tetradecanoyl-[acp] + Malonyl-[acyl-carrier protein] => 3-Oxohexadecanoyl-[acp]. Tetradecanoyl-[acp] + Malonyl-[acyl-carrier protein] <=> 3-Oxohexadecanoyl-[acp] + CO2 + Acyl-carrier protein (R04968, EC 2.3.1.179). Catalysed by 3-oxoacyl-[acyl-carrier-protein] synthase II: fabF.
Hexadecanoyl-[acp] => 3-Oxostearoyl-[acp]. Hexadecanoyl-[acp] + Malonyl-[acyl-carrier protein] <=> 3-Oxostearoyl-[acp] + Acyl-carrier protein + CO2 (R07762, EC 2.3.1.179). Catalysed by 3-oxoacyl-[acyl-carrier-protein] synthase II: fabF.
